Plant polysaccharide degradation in Vibrio sinaloensis AD032
Subsystem of AGORA2 Vibrio sinaloensis AD032, a genome-scale metabolic model of Vibrio sinaloensis AD032, version 2.01. It holds 4 reactions and 3 genes.

reaction | equation | compartment | EC | gene rule | PMID
STYSGH: a-galactosidase (stachyose) | H2O + Stachyose <-> D-Galactose + Raffinose | cytosol | 3.2.1.22 | RJ46_RS16120 | -
RAFGH: Raffinose galactohydrolase | H2O + Raffinose -> D-Galactose + Sucrose | cytosol | 3.2.1.22 | RJ46_RS16120 | -
RAFH: raffinose hydrolyzing enzyme | H2O + Raffinose -> D-Fructose + Melibiose | cytosol | 3.2.1.26 | RJ46_RS05935 or RJ46_RS10295 | -
GALS3: a-galactosidase (melibiose) | H2O + Melibiose -> D-Galactose + D-glucose | cytosol | 3.2.1.22 | RJ46_RS16120 | -

Genes: RJ46_RS16120, RJ46_RS05935, RJ46_RS10295